# Vancomycin resistance - Listeria monocytogenes L99 (serotype 4a)
KEGG pathway lml01502
Organism: Listeria monocytogenes L99 (serotype 4a) (Prokaryotes > Bacteria > Bacilli > Listeria)
Projected from a reference pathway through KEGG orthologs, so not all of it need apply to this organism.
Class: Human Diseases > Drug resistance: antimicrobial

Genes
  ddlA (lmo4a_0866): D-alanine--D-alanine ligase [K01921; EC 6.3.2.4]
  alr (lmo4a_0900): Alanine racemase [K01775; EC 5.1.1.1]
  murF (lmo4a_0867): UDP-N-acetylmuramoyl-tripeptide--D-alanyl-D-alanine ligase [K01929; EC 6.3.2.10]
  mraY (lmo4a_2086): phospho-N-acetylmuramoyl-pentapeptide-transferase [K01000; EC 2.7.8.13]
  murG (lmo4a_2084): UDP-N-acetylglucosamine--N-acetylmuramyl-(pentapeptide) pyrophosphoryl-undecaprenol N-acetylglucosamine transferase [K02563; EC 2.4.1.227]
  unnamed protein product (lmo4a_1913): D-alanyl-D-alanine carboxypeptidase [K07260; EC 3.4.17.14]
